L-lysine biosynthesis I in an organism or community that the file does not name
Subsystem of Rectum.out.p_ctg.gfa.seq.fa.len.circular.fa.143 (ParkinsonLab/ChickenGIT_modeling), a genome-scale metabolic model of an organism or community that the file does not name. It holds 3 reactions and 3 genes.

reaction | equation | compartment | EC | gene rule | PMID
ATP:L-aspartate 4-phosphotransferase | ATP + L-Aspartate ⇌ ADP + 4-Phospho-L-aspartate | cytosol | 2.7.2.4 | Rectum_out_p_ctg_gfa_seq_fa_len_circular_728065_726902 | -
L-Aspartate-4-semialdehyde:NADP+ oxidoreductase (phosphorylating) | Phosphate + NADP + L-Aspartate4-semialdehyde ⇌ H+ + NADPH + 4-Phospho-L-aspartate | cytosol | 1.2.1.11 | Rectum_out_p_ctg_gfa_seq_fa_len_circular_994042_994827 | -
LL-2,6-Diaminoheptanedioate 2-epimerase | LL-2,6-Diaminopimelate ⇌ meso-2,6-Diaminopimelate | cytosol | 5.1.1.7 | Rectum_out_p_ctg_gfa_seq_fa_len_circular_886987_886157 | -